bin1 (pavan-kumar-s/community_modelling): phosphatidylcholine biosynthesis III
Organism: an organism or community that the file does not name
3 reactions and 1 gene.

1. S-Adenosyl-L-methionine:ethanolamine-phosphate N-methyltransferase (rxn01478_c0), EC 2.1.1.103
   S-Adenosyl-L-methionine + Phosphoethanolamine ⇌ H+ + S-Adenosyl-homocysteine + N-Methylethanolamine phosphate  (cytosol)
   Genes: NODE_1_206098_205373

2. S-Adenosyl-L-methionine:phosphodimethylethanolamine N-methyltransferase (rxn04682_c0), EC 2.1.1.103
   H+ + S-Adenosyl-homocysteine + Phosphocholine → S-Adenosyl-L-methionine + Phosphodimethylethanolamine  (cytosol)
   Genes: NODE_1_206098_205373

3. S-Adenosyl-L-methionine:methylethanolamine phosphate N-methyltransferase (rxn04681_c0), EC 2.1.1.103
   S-Adenosyl-L-methionine + N-Methylethanolamine phosphate → H+ + S-Adenosyl-homocysteine + Phosphodimethylethanolamine  (cytosol)
   Genes: NODE_1_206098_205373